One subsystem of ReconX (opencobra/cobratoolbox), a genome-scale metabolic model of an organism or community that the file does not name: 537 reactions and 261 genes (part 1 of 4).

1. N1-Methylnicotinamide transport
   H2O [cytosol] + 1-methylnicotinamide [cytosol] + ATP(4-) [cytosol] → 1-methylnicotinamide [extracellular space] + ADP [cytosol] + H+ [cytosol] + phosphate [cytosol]
   Genes: ''
   Note: IT based on information in Bender, 2003, 2nd Ed., Nutritional Biochemistry of the Vitamins, p. 206

2. 24,25DHVITD2t
   24R,25-Dihyoxyvitamin D2 [cytosol] → 24R,25-Dihyoxyvitamin D2 [extracellular space]
   Genes: ''

3. 24,25DHVITD3t
   (24R)-24,25-dihydroxycalciol [cytosol] → (24R)-24,25-dihydroxycalciol [extracellular space]
   Genes: ''

4. Xenobiotic transport
   4-nitrocatechol [extracellular space] ⇌ 4-nitrocatechol [cytosol]
   Genes: ''
   Note: unknown mechanism, related cyp P450 metabolism reactions NJ. Steriods transported by free diffusion

5. 2 hydroxybutyrate cotransport with proton
   2-Hydroxybutyrate [extracellular space] + H+ [extracellular space] ⇌ H+ [cytosol] + 2-Hydroxybutyrate [cytosol]
   Genes: '(9123.1) or (9194.1) or (6566.1)'
   Evidence: PMID 10510291, 11101640, 12739169, 7835905, 8476015, 9425115, 9508842, 9649795, 9786900, 9824713

6. 2-methylcitrate transport via diffusion
   2-methylcitrate(3-) [cytosol] ⇌ 2-methylcitrate(3-) [extracellular space]
   Genes: ''
   Evidence: PMID 426765

7. 3,4-Dihydroxyphenylethyleneglycol transport (diffusion)
   3,4-Dihydroxyphenylethyleneglycol [cytosol] ⇌ 3,4-Dihydroxyphenylethyleneglycol [extracellular space]
   Genes: ''
   Evidence: PMID 7473774

8. 3,4-Dihydroxy-L-phenylalanine transport
   L-dopa [extracellular space] ⇌ L-dopa [cytosol]
   Genes: '117247.1'
   Evidence: PMID 11827462

9. 3-amino-isobutyrate transport
   (S)-3-aminoisobutyric acid [cytosol] → (S)-3-aminoisobutyric acid [extracellular space]
   Genes: ''

10. 3MLDA extracellular transport via diffusion
   3-Methylimidazoleacetic acid [cytosol] ⇌ 3-Methylimidazoleacetic acid [extracellular space]
   Genes: ''
   Evidence: PMID 11411609

11. Xenobiotic transport
   4 hydroxy debrisoquine [extracellular space] ⇌ 4 hydroxy debrisoquine [cytosol]
   Genes: ''
   Note: unknown mechanism, related cyp P450 metabolism reactions NJ

12. 4-methylpentanal transport
   4-methylpentanal [cytosol] ⇌ 4-methylpentanal [extracellular space]
   Genes: ''

13. Xenobiotic transport
   4 hydroxy tolbutamide [extracellular space] ⇌ 4 hydroxy tolbutamide [cytosol]
   Genes: ''
   Note: unknown mechanism, related cyp P450 metabolism reactions NJ

14. Xenobiotic transport
   4-Nitrophenyl sulfate [extracellular space] ⇌ 4-Nitrophenyl sulfate [cytosol]
   Genes: ''
   Evidence: PMID 9344226
   Note: unknown mechanism, related cyp P450 metabolism reactions NJ. Biochemical, Rat

15. Xenobiotic transport
   4-nitrophenol [extracellular space] ⇌ 4-nitrophenol [cytosol]
   Genes: ''
   Evidence: PMID 8385949, 9219629
   Note: unknown mechanism, related cyp P450 metabolism reactions NJ. Physiological, Rat

16. 4-Pyridoxal secretion
   H2O [cytosol] + ATP(4-) [cytosol] + 4-pyridoxic acid [cytosol] → ADP [cytosol] + H+ [cytosol] + phosphate [cytosol] + 4-pyridoxic acid [extracellular space]
   Genes: ''
   Evidence: PMID 6380540
   Note: IT Reaction correct??? (active transport)

17. Glucuronidated compound transport
   H2O [cytosol] + ATP(4-) [cytosol] + 5alpha-Dihydrotestosterone glucuronide [cytosol] → ADP [cytosol] + H+ [cytosol] + phosphate [cytosol] + 5alpha-Dihydrotestosterone glucuronide [extracellular space]
   Genes: '4363.1'
   Note: presumed MDR transporter NJ. Physiological

18. Sulfonated testosterone transport
   5alpha-Dihydrotestosterone sulfate [cytosol] ⇌ 5alpha-Dihydrotestosterone sulfate [extracellular space]
   Genes: ''
   Note: unknown mechanism - presumed excretion of sulfonated testosterone NJ

19. 5 alpha dihydrotesterone transport
   17beta-hydroxy-5alpha-androstan-3-one [extracellular space] ⇌ 17beta-hydroxy-5alpha-androstan-3-one [cytosol]
   Genes: ''
   Evidence: PMID 12770731
   Note: specific mechanism not known, proton dependence for trans-mit transport has been suggested, however directionality and stoichiometry has not yet been elucidated. see PMID: 12770731 and others NJ

20. Xenobiotic transport
   5 hydroxy omeprazole [extracellular space] ⇌ 5 hydroxy omeprazole [cytosol]
   Genes: ''
   Note: unknown mechanism, related cyp P450 metabolism reactions NJ

21. 5-hydroxy-L-tryptophan secretion via secretory vesicle (ATP driven)
   2 H2O [cytosol] + 2 ATP(4-) [cytosol] + 3 5-hydroxy-L-tryptophan [cytosol] → 2 ADP [cytosol] + 2 H+ [cytosol] + 2 phosphate [cytosol] + 3 5-hydroxy-L-tryptophan [extracellular space]
   Genes: '(6570.1) or (6571.1)'
   Evidence: PMID 12827358, 15383652
   Note: SAB This reaction represents the ATP driven secretion of 5htrp from the cell.  It leaves out the vesicle because that is not a compartment.  ATP:H ratio is assumed as 1:3 for vacuolar ATPase and substrate:h ratio is 1:2.  This gives a 3:2 ratio for substrate:ATP

22. 5-Methyltetrahydrofolate transport via receptor binding and protolysis
   5-Methyltetrahydrofolate [extracellular space] ⇌ 5-Methyltetrahydrofolate [cytosol]
   Genes: '(2348.5) or (2348.3) or (2348.1) or (2348.6) or (2352.1) or (2348.4) or (2351.1) or (2348.2)'
   Evidence: PMID 15094208

23. 5-methyltetrahydrofolate transport via anion exchange
   hydroxide [cytosol] + 5-Methyltetrahydrofolate [extracellular space] ⇌ hydroxide [extracellular space] + 5-Methyltetrahydrofolate [cytosol]
   Genes: '(6573.1) or (6573.2)'
   Evidence: PMID 11375437, 14770311

24. 5-formyltetrahydrofolate transport via anion exchange
   5-Formyltetrahydrofolate [extracellular space] + hydroxide [cytosol] ⇌ 5-Formyltetrahydrofolate [cytosol] + hydroxide [extracellular space]
   Genes: '(6573.1) or (6573.2)'
   Evidence: PMID 11375437, 14770311

25. Folate transport via anion exchange
   hydroxide [cytosol] + Folate [extracellular space] ⇌ hydroxide [extracellular space] + Folate [cytosol]
   Genes: '(6573.1) or (6573.2)'
   Evidence: PMID 11375437, 14770311

26. Tetrahydrofolate transport via anion exchange
   hydroxide [cytosol] + 5,6,7,8-Tetrahydrofolate [extracellular space] ⇌ hydroxide [extracellular space] + 5,6,7,8-Tetrahydrofolate [cytosol]
   Genes: '(6573.1) or (6573.2)'
   Evidence: PMID 11375437, 14770311

27. Thiamine monophosphate transport in via anion antiport
   hydroxide [cytosol] + thiamine(1+) monophosphate(2-) [extracellular space] ⇌ hydroxide [extracellular space] + thiamine(1+) monophosphate(2-) [cytosol]
   Genes: '(6573.1) or (6573.2)'
   Evidence: PMID 10542220, 14770311

28. Thiamine triphosphate transport in via anion antiport
   3 hydroxide [extracellular space] + Thiamin triphosphate [cytosol] → 3 hydroxide [cytosol] + Thiamin triphosphate [extracellular space]
   Genes: '(6573.1) or (6573.2)'
   Evidence: PMID 10542220, 14770311

29. Chloride transport via hydroxide countertransport (2:1)
   hydroxide [cytosol] + 2 chloride [extracellular space] → hydroxide [extracellular space] + 2 chloride [cytosol]
   Genes: '(65010.1) or (65010.3) or (65010.2)'
   Evidence: PMID 12759755

30. GLYt7(211)r
   2 sodium(1+) [extracellular space] + glycine [extracellular space] + chloride [extracellular space] ⇌ 2 sodium(1+) [cytosol] + glycine [cytosol] + chloride [cytosol]
   Genes: '(6536.1) or (6536.2)'
   Evidence: PMID 12719981

31. GLYt7(311)r
   3 sodium(1+) [extracellular space] + glycine [extracellular space] + chloride [extracellular space] ⇌ 3 sodium(1+) [cytosol] + glycine [cytosol] + chloride [cytosol]
   Genes: '9152.1'
   Evidence: PMID 12719981

32. Bicarbonate transport (Cl-/HCO3- exchange)
   hydrogencarbonate [extracellular space] + chloride [cytosol] ⇌ hydrogencarbonate [cytosol] + chloride [extracellular space]
   Genes: '(6522.1) or (83697.1) or (6521.1) or (6508.2) or (6508.1)'
   Evidence: PMID 11302728, 12027221, 14722772

33. Chloride transport via formate countertransport
   chloride [extracellular space] + 2 formate [cytosol] → chloride [cytosol] + 2 formate [extracellular space]
   Genes: '5172.1'
   Evidence: PMID 12759755

34. K+-Cl- cotransporter (NH4+)
   ammonium [extracellular space] + chloride [extracellular space] ⇌ ammonium [cytosol] + chloride [cytosol]
   Genes: '(6560.1) or (10723.1) or (9990.1)'
   Evidence: PMID 10187864, 10347194, 10600773, 121106695, 12657561, 8663127

35. K+-Cl- cotransport
   potassium(1+) [extracellular space] + chloride [extracellular space] ⇌ potassium(1+) [cytosol] + chloride [cytosol]
   Genes: '(10723.1) or (57468.1) or (9990.1) or (6560.1)'
   Evidence: PMID 10187864, 10347194, 10600773, 121106695, 12657561, 12739168, 8663127

36. Bicarbonate transport (HCl/NaHCO3 exchange)
   H+ [cytosol] + hydrogencarbonate [extracellular space] + sodium(1+) [extracellular space] + chloride [cytosol] ⇌ H+ [extracellular space] + hydrogencarbonate [cytosol] + sodium(1+) [cytosol] + chloride [extracellular space]
   Genes: '(9498.1) or (57282.1)'
   Evidence: PMID 14722772

37. Chloride transport via formate countertransport (2:1)
   2 chloride [extracellular space] + formate [cytosol] → 2 chloride [cytosol] + formate [extracellular space]
   Genes: '(65010.1) or (65010.3) or (65010.2)'
   Evidence: PMID 12759755

38. Na+-K+-Cl- cotransport (NH4+)
   sodium(1+) [extracellular space] + ammonium [extracellular space] + 2 chloride [extracellular space] ⇌ ammonium [cytosol] + sodium(1+) [cytosol] + 2 chloride [cytosol]
   Genes: '(6557.1) or (6558.1)'
   Evidence: PMID 10617769, 12657561, 12739168, 7629105, 8640224

39. Na+-K+-Cl- cotransport
   sodium(1+) [extracellular space] + potassium(1+) [extracellular space] + 2 chloride [extracellular space] ⇌ sodium(1+) [cytosol] + potassium(1+) [cytosol] + 2 chloride [cytosol]
   Genes: '(6557.1) or (6558.1)'
   Evidence: PMID 10617769, 12657561, 12739168, 7629105, 8640224

40. Sulfate transport via chloride countertransport (2:1)
   chloride [cytosol] + 2 sulfate [extracellular space] → chloride [extracellular space] + 2 sulfate [cytosol]
   Genes: '(65010.1) or (65010.3) or (65010.2)'
   Evidence: PMID 12759755

41. Chloride transport via bicarbonate countertransport (2:1)
   hydrogencarbonate [cytosol] + 2 chloride [extracellular space] → hydrogencarbonate [extracellular space] + 2 chloride [cytosol]
   Genes: '(65010.1) or (65010.3) or (65010.2)'
   Evidence: PMID 12759755

42. Bicarbonate transport (Na/HCO3 1:2 cotransport)
   2 hydrogencarbonate [extracellular space] + sodium(1+) [extracellular space] ⇌ 2 hydrogencarbonate [cytosol] + sodium(1+) [cytosol]
   Genes: '(57835.3) or (8671.1) or (57835.2) or (57835.1) or (57835.4)'
   Evidence: PMID 14722772

43. Bicarbonate transport (Na/HCO3 1:3 cotransport)
   3 hydrogencarbonate [extracellular space] + sodium(1+) [extracellular space] ⇌ 3 hydrogencarbonate [cytosol] + sodium(1+) [cytosol]
   Genes: '(57835.3) or (8671.1) or (57835.2) or (57835.1) or (57835.4)'
   Evidence: PMID 14722772

44. Bilirubin beta-diglucuronide transport via bicarbonate countertransport
   hydrogencarbonate [cytosol] + Bilirubin beta-diglucuronide [extracellular space] ⇌ hydrogencarbonate [extracellular space] + Bilirubin beta-diglucuronide [cytosol]
   Genes: '10599.1'
   Evidence: PMID 10358072, 12507753, 9334206

45. Bilirubin beta-diglucuronide transport MDR
   H2O [cytosol] + ATP(4-) [cytosol] + Bilirubin beta-diglucuronide [cytosol] ⇌ ADP [cytosol] + H+ [cytosol] + phosphate [cytosol] + Bilirubin beta-diglucuronide [extracellular space]
   Genes: '4363.1'

46. Bilirubin monoglucuronide transport via bicarbonate countertransport
   hydrogencarbonate [cytosol] + mono(glucosyluronic acid)bilirubin [extracellular space] ⇌ hydrogencarbonate [extracellular space] + mono(glucosyluronic acid)bilirubin [cytosol]
   Genes: '(10599.1) or (28234.1)'
   Evidence: PMID 10358072, 12507753, 9334206

47. Bilirubin monoglucuronide transport MDR
   H2O [cytosol] + ATP(4-) [cytosol] + mono(glucosyluronic acid)bilirubin [cytosol] ⇌ ADP [cytosol] + H+ [cytosol] + phosphate [cytosol] + mono(glucosyluronic acid)bilirubin [extracellular space]
   Genes: '4363.1'

48. Bilirubin transport via bicarbonate countertransport
   hydrogencarbonate [cytosol] + Bilirubin [extracellular space] ⇌ hydrogencarbonate [extracellular space] + Bilirubin [cytosol]
   Genes: '10599.1'
   Evidence: PMID 10358072, 12507753, 9334206

49. Cholate transport via bicarbonate countertransport
   hydrogencarbonate [cytosol] + Cholate c [extracellular space] ⇌ hydrogencarbonate [extracellular space] + Cholate c [cytosol]
   Genes: '(6579.1) or (10599.1)'
   Evidence: PMID 12507753, 9007731, 9334206

50. ABC bile acid transporter
   H2O [cytosol] + ATP(4-) [cytosol] + Cholate c [cytosol] → ADP [cytosol] + H+ [cytosol] + phosphate [cytosol] + Cholate c [extracellular space]
   Genes: '(8714.3) or (8647.1) or (8714.2) or (8714.1)'
   Evidence: PMID 9738950, 9806540, 9813153
   Note: for bile acid secretion into bile NJ

51. Cholate transport via sodium cotransport
   2 sodium(1+) [extracellular space] + Cholate c [extracellular space] → 2 sodium(1+) [cytosol] + Cholate c [cytosol]
   Genes: '(6554.1) or (6555.1)'
   Evidence: PMID 12851823, 7592981, 8132774, 9109432
   Note: electrogenic uptake NJ

52. ABUTt4(2)r
   2 sodium(1+) [extracellular space] + gamma-aminobutyric acid [extracellular space] ⇌ 2 sodium(1+) [cytosol] + gamma-aminobutyric acid [cytosol]
   Genes: '(6529.1) or (6538.1) or (6540.1) or (6539.1)'
   Evidence: PMID 12719981

53. 4 aminobutyrate reversible transport in via proton symport
   H+ [extracellular space] + gamma-aminobutyric acid [extracellular space] ⇌ H+ [cytosol] + gamma-aminobutyric acid [cytosol]
   Genes: '206358.1'
   Evidence: PMID 11390972, 11959859

54. GABA secretion via secretory vesicle (ATP driven)
   H2O [cytosol] + ATP(4-) [cytosol] + 3 gamma-aminobutyric acid [cytosol] → ADP [cytosol] + H+ [cytosol] + phosphate [cytosol] + 3 gamma-aminobutyric acid [extracellular space]
   Genes: '140679.1'
   Evidence: PMID 12750892, 15383652
   Note: SAB This reaction represents the ATP driven secretion of glu from the cell.  It leaves out the vesicle because a compartment is not available for that. ATP demand is not known for sure stoichiometrically, but 1:1 H coupling ratio is assumed, which could translate to 3 GABA/ATP.

55. AKG transport via sodium symport
   3 sodium(1+) [extracellular space] + 2-oxoglutarate(2-) [extracellular space] ⇌ 2-oxoglutarate(2-) [cytosol] + 3 sodium(1+) [cytosol]
   Genes: '(64849.1) or (64849.2)'
   Evidence: PMID 10099705, 10794676

56. Alanine transport (Na, H coupled)
   H+ [cytosol] + 2 sodium(1+) [extracellular space] + L-alanine [extracellular space] ⇌ H+ [extracellular space] + 2 sodium(1+) [cytosol] + L-alanine [cytosol]
   Genes: '(92745.1) or (10991.1)'
   Evidence: PMID 10823827, 12845534
   Note: SAB based om PMID 10823827

57. L-alanine/glutamine reversible exchange
   L-alanine [extracellular space] + L-glutamine [cytosol] ⇌ L-alanine [cytosol] + L-glutamine [extracellular space]
   Genes: '56301.1 or 6520.1'
   Evidence: PMID 10734121, 10863037, 14770310

58. L-alanine/glycine reversible exchange
   L-alanine [extracellular space] + glycine [cytosol] ⇌ L-alanine [cytosol] + glycine [extracellular space]
   Genes: '56301.1 or 6520.1'
   Evidence: PMID 10734121, 10863037, 14770310

59. L alanine reversible transport via proton symport
   H+ [extracellular space] + L-alanine [extracellular space] ⇌ H+ [cytosol] + L-alanine [cytosol]
   Genes: '206358.1'
   Evidence: PMID 11390972, 11959859

60. L-alanine/L-asparagine Na-dependent exchange (Asn-L in)
   sodium(1+) [extracellular space] + L-alanine [cytosol] + L-asparagine [extracellular space] → sodium(1+) [cytosol] + L-alanine [extracellular space] + L-asparagine [cytosol]
   Genes: '6510.1'
   Evidence: PMID 14530974
   Note: SAB  see Kanai and Hediger 2004 (2003), PMID 14530974

61. L-alanine/L-asparagine Na-dependent exchange (Ala-L in)
   sodium(1+) [extracellular space] + L-alanine [extracellular space] + L-asparagine [cytosol] → sodium(1+) [cytosol] + L-alanine [cytosol] + L-asparagine [extracellular space]
   Genes: '6510.1'
   Evidence: PMID 14530974
   Note: SAB  see Kanai and Hediger 2004 (2003), PMID 14530974

62. L-alanine/L-cysteine Na-dependent exchange (Cys-L in)
   sodium(1+) [extracellular space] + L-alanine [cytosol] + L-cysteine [extracellular space] → sodium(1+) [cytosol] + L-alanine [extracellular space] + L-cysteine [cytosol]
   Genes: '(6509.1) or (6510.1)'
   Evidence: PMID 14530974
   Note: SAB  see Kanai and Hediger 2004 (2003), PMID 14530974

63. L-alanine/L-cysteine Na-dependent exchange (Ala-L in)
   sodium(1+) [extracellular space] + L-alanine [extracellular space] + L-cysteine [cytosol] → sodium(1+) [cytosol] + L-alanine [cytosol] + L-cysteine [extracellular space]
   Genes: '(6509.1) or (6510.1)'
   Evidence: PMID 14530974
   Note: SAB  see Kanai and Hediger 2004 (2003), PMID 14530974

64. L-alanine/L-glutamine Na-dependent exchange (Gln-L in)
   sodium(1+) [extracellular space] + L-alanine [cytosol] + L-glutamine [extracellular space] → sodium(1+) [cytosol] + L-alanine [extracellular space] + L-glutamine [cytosol]
   Genes: '6510.1'
   Evidence: PMID 14530974
   Note: SAB  see Kanai and Hediger 2004 (2003), PMID 14530974

65. L-alanine/L-glutamine Na-dependent exchange (Ala-L in)
   sodium(1+) [extracellular space] + L-alanine [extracellular space] + L-glutamine [cytosol] → sodium(1+) [cytosol] + L-alanine [cytosol] + L-glutamine [extracellular space]
   Genes: '6510.1'
   Evidence: PMID 14530974
   Note: SAB  see Kanai and Hediger 2004 (2003), PMID 14530974

66. L-alanine/L-serine Na-dependent exchange (Ser-L in)
   sodium(1+) [extracellular space] + L-alanine [cytosol] + L-serine [extracellular space] → sodium(1+) [cytosol] + L-alanine [extracellular space] + L-serine [cytosol]
   Genes: '(6509.1) or (6510.1)'
   Evidence: PMID 14530974
   Note: SAB  see Kanai and Hediger 2004 (2003), PMID 14530974

67. L-alanine/L-serine Na-dependent exchange (Ala-L in)
   sodium(1+) [extracellular space] + L-alanine [extracellular space] + L-serine [cytosol] → sodium(1+) [cytosol] + L-alanine [cytosol] + L-serine [extracellular space]
   Genes: '(6509.1) or (6510.1)'
   Evidence: PMID 14530974
   Note: SAB  see Kanai and Hediger 2004 (2003), PMID 14530974

68. L-alanine/L-threonine Na-dependent exchange (Thr-L in)
   sodium(1+) [extracellular space] + L-alanine [cytosol] + L-threonine [extracellular space] → sodium(1+) [cytosol] + L-alanine [extracellular space] + L-threonine [cytosol]
   Genes: '(6509.1) or (6510.1)'
   Evidence: PMID 14530974
   Note: SAB  see Kanai and Hediger 2004 (2003), PMID 14530974

69. Alanine-Sodium symporter
   sodium(1+) [extracellular space] + L-alanine [extracellular space] → sodium(1+) [cytosol] + L-alanine [cytosol]
   Genes: '(54407.1) or (6542.1) or (11254.1) or (6541.1) or (81539.1) or (55089.1) or (84889.1)'
   Evidence: PMID 10747860, 10891391, 10930503, 11325958, 11342143, 11414754, 11591158, 11891586, 12049641, 1348489, 14770310, 7534987, 8954799
   Note: tv Mendz pg. 201 Reversibility is unclear.

70. L-ascorbate transport via proton symport
   sodium(1+) [extracellular space] + L-ascorbic acid [extracellular space] ⇌ sodium(1+) [cytosol] + L-ascorbic acid [cytosol]
   Genes: '(9962.2) or (9963.1) or (9962.1) or (9963.2)'
   Evidence: PMID 10471399, 10556483, 10556521, 10631088, 15705056

71. L-ascorbate transport via facilitated diffusion
   L-ascorbic acid [extracellular space] ⇌ L-ascorbic acid [cytosol]
   Genes: ''
   Evidence: PMID 15705056, 3715892

72. Asparagine transport (Na, H coupled)
   H+ [cytosol] + 2 sodium(1+) [extracellular space] + L-asparagine [extracellular space] ⇌ H+ [extracellular space] + 2 sodium(1+) [cytosol] + L-asparagine [cytosol]
   Genes: '(92745.1) or (10991.1)'
   Evidence: PMID 10823827, 12845534
   Note: SAB based om PMID 10823827

73. L-cysteine/L-asparagine Na-dependent exchange (Cys-L in)
   sodium(1+) [extracellular space] + L-asparagine [cytosol] + L-cysteine [extracellular space] → sodium(1+) [cytosol] + L-asparagine [extracellular space] + L-cysteine [cytosol]
   Genes: '6510.1'
   Evidence: PMID 14530974
   Note: SAB  see Kanai and Hediger 2004 (2003), PMID 14530974

74. L-cysteine/L-asparagine Na-dependent exchange (Asn-L in)
   sodium(1+) [extracellular space] + L-asparagine [extracellular space] + L-cysteine [cytosol] → sodium(1+) [cytosol] + L-asparagine [cytosol] + L-cysteine [extracellular space]
   Genes: '6510.1'
   Evidence: PMID 14530974
   Note: SAB  see Kanai and Hediger 2004 (2003), PMID 14530974

75. L-glutamine/L-asparagine Na-dependent exchange (Gln-L in)
   sodium(1+) [extracellular space] + L-asparagine [cytosol] + L-glutamine [extracellular space] → sodium(1+) [cytosol] + L-asparagine [extracellular space] + L-glutamine [cytosol]
   Genes: '6510.1'
   Evidence: PMID 14530974
   Note: SAB  see Kanai and Hediger 2004 (2003), PMID 14530974

76. L-glutamine/L-asparagine Na-dependent exchange (Asn-L in)
   sodium(1+) [extracellular space] + L-asparagine [extracellular space] + L-glutamine [cytosol] → sodium(1+) [cytosol] + L-asparagine [cytosol] + L-glutamine [extracellular space]
   Genes: '6510.1'
   Evidence: PMID 14530974
   Note: SAB  see Kanai and Hediger 2004 (2003), PMID 14530974

77. L-serine/L-asparagine Na-dependent exchange (Ser-L in)
   sodium(1+) [extracellular space] + L-asparagine [cytosol] + L-serine [extracellular space] → sodium(1+) [cytosol] + L-asparagine [extracellular space] + L-serine [cytosol]
   Genes: '6510.1'
   Evidence: PMID 14530974
   Note: SAB  see Kanai and Hediger 2004 (2003), PMID 14530974

78. L-serine/L-asparagine Na-dependent exchange (Asn-L in)
   sodium(1+) [extracellular space] + L-asparagine [extracellular space] + L-serine [cytosol] → sodium(1+) [cytosol] + L-asparagine [cytosol] + L-serine [extracellular space]
   Genes: '6510.1'
   Evidence: PMID 14530974
   Note: SAB  see Kanai and Hediger 2004 (2003), PMID 14530974

79. L-threonine/L-asparagine Na-dependent exchange (Thr-L in)
   sodium(1+) [extracellular space] + L-asparagine [cytosol] + L-threonine [extracellular space] → sodium(1+) [cytosol] + L-asparagine [extracellular space] + L-threonine [cytosol]
   Genes: '6510.1'
   Evidence: PMID 14530974
   Note: SAB  see Kanai and Hediger 2004 (2003), PMID 14530974

80. L-asparagine transport in via sodium symport
   sodium(1+) [extracellular space] + L-asparagine [extracellular space] → sodium(1+) [cytosol] + L-asparagine [cytosol]
   Genes: '(81539.1) or (11254.1) or (54407.1) or (55089.1)'
   Evidence: PMID 10747860, 10891391, 10930503, 11325958, 11342143, 11414754

81. Calcium / sodium antiporter (1:3), reversible
   3 sodium(1+) [extracellular space] + calcium(2+) [cytosol] ⇌ 3 sodium(1+) [cytosol] + calcium(2+) [extracellular space]
   Genes: '(6547.6) or (6547.4) or (6547.2) or (6546.1) or (6547.1) or (6547.5) or (6543.1) or (6547.3)'
   Evidence: PMID 12406570, 2484986

82. Na+/Ca2+-K+ exchange
   4 sodium(1+) [cytosol] + potassium(1+) [extracellular space] + calcium(2+) [extracellular space] ⇌ 4 sodium(1+) [extracellular space] + potassium(1+) [cytosol] + calcium(2+) [cytosol]
   Genes: '(123041.2) or (57419.1) or (9187.1) or (123041.3) or (25769.1) or (123041.1)'
   Evidence: PMID 10484410, 10662833, 11294880, 12379639, 14770312, 9478004

83. CAATPS, EC 3.6.3.6
   H2O [cytosol] + ATP(4-) [cytosol] + 2 calcium(2+) [cytosol] → ADP [cytosol] + phosphate [cytosol] + H+ [extracellular space] + 2 calcium(2+) [extracellular space]
   Genes: '(492.1) or (491.1) or (490.1) or (493.1)'
   Evidence: PMID 7876199, 8396145
   Note: plasma membrane version (SR and ER versions also exist) stoichiometry actually varies (number of Ca/ATP transported). See PMID: 7876199 NJ

84. Na+/Ca2+-NH4+ exchange
   4 sodium(1+) [cytosol] + ammonium [extracellular space] + calcium(2+) [extracellular space] ⇌ ammonium [cytosol] + 4 sodium(1+) [extracellular space] + calcium(2+) [cytosol]
   Genes: '(9187.1) or (25769.1)'
   Evidence: PMID 10484410, 10662833, 11294880, 12379639, 14770312, 9478004

85. Adenosine transport (Na/Adn cotransport)
   sodium(1+) [extracellular space] + adenosine [extracellular space] → sodium(1+) [cytosol] + adenosine [cytosol]
   Genes: '(9154.2) or (9154.1) or (64078.1) or (9153.1)'
   Evidence: PMID 12856181

86. Adenosine facilated transport in cytosol
   adenosine [extracellular space] ⇌ adenosine [cytosol]
   Genes: '(3177.1) or (2030.1)'
   Evidence: PMID 10722669, 12838422

87. Choline, sodium cotransport
   sodium(1+) [extracellular space] + choline [extracellular space] ⇌ sodium(1+) [cytosol] + choline [cytosol]
   Genes: '60482.1'
   Evidence: PMID 11027560, 11068039, 12675135

88. Choline uniport
   choline [extracellular space] ⇌ choline [cytosol]
   Genes: '(6582.1) or (6584.1) or (6582.2)'
   Evidence: PMID 12883891
   Note: SAB electrogenic, Na indepdendent & rev

89. Citrate transport via sodium symport
   2 sodium(1+) [extracellular space] + citrate(3-) [extracellular space] ⇌ 2 sodium(1+) [cytosol] + citrate(3-) [cytosol]
   Genes: '9058.1'
   Evidence: PMID 8946005, 8967342

90. Citrate transport via sodium symport
   4 sodium(1+) [extracellular space] + citrate(3-) [extracellular space] ⇌ 4 sodium(1+) [cytosol] + citrate(3-) [cytosol]
   Genes: '284111.1'
   Evidence: PMID 12177002, 12445824

91. CREATt4(2)r
   2 sodium(1+) [extracellular space] + creatine [extracellular space] ⇌ 2 sodium(1+) [cytosol] + creatine [cytosol]
   Genes: '(6535.1) or (6537.1)'
   Evidence: PMID 12719981

92. DOPAt4(2)r
   2 sodium(1+) [extracellular space] + Dopamine [extracellular space] ⇌ 2 sodium(1+) [cytosol] + Dopamine [cytosol]
   Genes: '(6530.1) or (6531.1)'
   Evidence: PMID 12719981

93. Dopamine uniport
   Dopamine [extracellular space] ⇌ Dopamine [cytosol]
   Genes: '(6581.1) or (6582.2) or (6582.1)'
   Evidence: PMID 12883891
   Note: SAB electrogenic, Na indepdendent & rev NJ

94. Dopamine secretion via secretory vesicle (ATP driven)
   2 H2O [cytosol] + 2 ATP(4-) [cytosol] + 3 Dopamine [cytosol] → 2 ADP [cytosol] + 2 H+ [cytosol] + 2 phosphate [cytosol] + 3 Dopamine [extracellular space]
   Genes: '(6570.1) or (6571.1)'
   Evidence: PMID 12827358, 15383652
   Note: SAB This reaction represents the ATP driven secretion of dopa from the cell.  It leaves out the vesicle because that is not a compartment.  ATP:H ratio is assumed as 1:3 for vacuolar ATPase and substrate:h ratio is 1:2.  This gives a 3:2 ratio for substrate:ATP

95. Fatty acid electroneutral transport
   sodium(1+) [cytosol] + palmitate [cytosol] ⇌ sodium(1+) [extracellular space] + palmitate [extracellular space]
   Genes: '(376497.2) or (10999.1) or (376497.1) or (11000.1)'
   Evidence: PMID 12856180, 15522816, 9878842
   Note: electroneutral transport NJ

96. HDCAtr
   palmitate [extracellular space] ⇌ palmitate [cytosol]
   Genes: ''
   Evidence: PMID 11788354, 12864740

97. Adenosine transport (1:2 Na/Adn cotransport)
   2 sodium(1+) [extracellular space] + adenosine [extracellular space] → 2 sodium(1+) [cytosol] + adenosine [cytosol]
   Genes: '64078.1'
   Evidence: PMID 12856181

98. Fatty acid electroneutral transport
   sodium(1+) [cytosol] + oleate [cytosol] ⇌ sodium(1+) [extracellular space] + oleate [extracellular space]
   Genes: '(376497.1) or (376497.2)'
   Evidence: PMID 12856180, 15522816
   Note: electroneutral transport NJ

99. L-alanine/L-threonine Na-dependent exchange (Ala-L in)
   sodium(1+) [extracellular space] + L-alanine [extracellular space] + L-threonine [cytosol] → sodium(1+) [cytosol] + L-alanine [cytosol] + L-threonine [extracellular space]
   Genes: '(6509.1) or (6510.1)'
   Evidence: PMID 14530974
   Note: SAB  see Kanai and Hediger 2004 (2003), PMID 14530974

100. Fatty acid electroneutral transport
   sodium(1+) [cytosol] + stearate [cytosol] ⇌ sodium(1+) [extracellular space] + stearate [extracellular space]
   Genes: '(376497.1) or (376497.2)'
   Evidence: PMID 12856180, 15522816
   Note: electroneutral transport NJ

101. L-arginine transport in via sodium symport
   sodium(1+) [extracellular space] + L-argininium(1+) [extracellular space] → sodium(1+) [cytosol] + L-argininium(1+) [cytosol]
   Genes: '11254.1'
   Evidence: PMID 11133652, 12719981

102. Fatty acid electroneutral transport
   sodium(1+) [cytosol] + arachidate [cytosol] ⇌ sodium(1+) [extracellular space] + arachidate [extracellular space]
   Genes: '10998.1'
   Evidence: PMID 10479480, 12856180, 15522816
   Note: electroneutral transport NJ

103. Fatty acid transport via diffusion
   arachidate [extracellular space] ⇌ arachidate [cytosol]
   Genes: ''
   Evidence: PMID 11788354, 12864740

104. L-threonine/L-asparagine Na-dependent exchange (Asn-L in)
   sodium(1+) [extracellular space] + L-asparagine [extracellular space] + L-threonine [cytosol] → sodium(1+) [cytosol] + L-asparagine [cytosol] + L-threonine [extracellular space]
   Genes: '6510.1'
   Evidence: PMID 14530974
   Note: SAB  see Kanai and Hediger 2004 (2003), PMID 14530974

105. Fatty acid electroneutral transport
   sodium(1+) [cytosol] + arachidonate [cytosol] ⇌ sodium(1+) [extracellular space] + arachidonate [extracellular space]
   Genes: '10998.1'
   Evidence: PMID 10479480, 12856180, 15522816
   Note: electroneutral transport NJ

106. Fatty acid transport via diffusion
   arachidonate [extracellular space] ⇌ arachidonate [cytosol]
   Genes: ''
   Evidence: PMID 11788354, 12864740

107. D-aspartate transport via Na, H symport and K antiport
   H+ [extracellular space] + 3 sodium(1+) [extracellular space] + D-aspartate(1-) [extracellular space] + potassium(1+) [cytosol] → H+ [cytosol] + 3 sodium(1+) [cytosol] + D-aspartate(1-) [cytosol] + potassium(1+) [extracellular space]
   Genes: '(6511.1) or (6505.1) or (6507.1) or (6506.1) or (6512.1)'
   Evidence: PMID 14530974
   Note: SAB  see Kanai and Hediger 2003

108. H+/K+ gastric/non-gastric P-ATPase and ABC ATPase, EC 3.6.3.10
   H2O [cytosol] + ATP(4-) [cytosol] + potassium(1+) [extracellular space] → ADP [cytosol] + phosphate [cytosol] + H+ [extracellular space] + potassium(1+) [cytosol]
   Genes: '(495.1 and 496.1)'
   Evidence: PMID 2160952, 7900835
   Note: TV, RS (5/16/2005) This reaction are catalyzed by two classes of ATPase pumps (P-and ABC types)

109. L-aspartate transport via Na, H symport and K antiport
   H+ [extracellular space] + 3 sodium(1+) [extracellular space] + potassium(1+) [cytosol] + L-aspartate(1-) [extracellular space] → H+ [cytosol] + 3 sodium(1+) [cytosol] + L-aspartate(1-) [cytosol] + potassium(1+) [extracellular space]
   Genes: '(6511.1) or (6505.1) or (6507.1) or (6506.1) or (6512.1)'
   Evidence: PMID 14530974
   Note: SAB  see Kanai and Hediger 2003

110. Na+/K+ exchanging ATPase, EC 3.6.3.9
   H2O [cytosol] + ATP(4-) [cytosol] + 3 sodium(1+) [cytosol] + 2 potassium(1+) [extracellular space] → ADP [cytosol] + H+ [cytosol] + phosphate [cytosol] + 3 sodium(1+) [extracellular space] + 2 potassium(1+) [cytosol]
   Genes: '(481.1 and 478.1) or (477.1 and 23439.1) or (476.1 and 483.1) or (481.1 and 480.1) or (482.1 and 478.1) or (482.1 and 476.1) or (482.1 and 477.1) or (481.1 and 476.1) or (23439.1 and 476.1) or (23439.1 and 480.1) or (481.1 and 477.1)'
   Evidence: PMID 10456317, 8833915, 9159180
   Note: AMF TDV (8/25/2005, stoichiometry changed)

111. Glutamate transport via Na, H symport and K antiport
   H+ [extracellular space] + 3 sodium(1+) [extracellular space] + potassium(1+) [cytosol] + L-glutamate(1-) [extracellular space] → H+ [cytosol] + 3 sodium(1+) [cytosol] + L-glutamate(1-) [cytosol] + potassium(1+) [extracellular space]
   Genes: '(6511.1) or (6505.1) or (6507.1) or (6506.1) or (6512.1)'
   Evidence: PMID 14530974
   Note: SAB  see Kanai and Hediger 2003

112. L-cystine/L-glutamate exchanger
   L-glutamate(1-) [cytosol] + L-cystine [extracellular space] → L-cystine [cytosol] + L-glutamate(1-) [extracellular space]
   Genes: '(23657.1 and 6520.1)'
   Evidence: PMID 14770310
   Note: SAB  see PMID 14770310

113. L-glutamate secretion via secretory vesicle (ATP driven), EC 3.6.3.21
   H2O [cytosol] + ATP(4-) [cytosol] + L-glutamate(1-) [cytosol] → ADP [cytosol] + H+ [cytosol] + phosphate [cytosol] + L-glutamate(1-) [extracellular space]
   Genes: '(57084.1) or (246213.1) or (57030.1)'
   Evidence: PMID 11432869, 12811560, 15383652
   Note: SAB This reaction represents the ATP driven secretion of glu from the cell.  It leaves out the vesicle because a compartment is not available for that. ATP demand is not known stoichiometrically.

114. SRTNt6(2)r
   2 sodium(1+) [extracellular space] + 2 potassium(1+) [cytosol] + Serotonin [extracellular space] ⇌ 2 sodium(1+) [cytosol] + Serotonin [cytosol] + 2 potassium(1+) [extracellular space]
   Genes: '6532.1'
   Evidence: PMID 12719981

115. Fatty acid electroneutral transport
   sodium(1+) [cytosol] + adrenic acid [cytosol] ⇌ sodium(1+) [extracellular space] + adrenic acid [extracellular space]
   Genes: '(10998.1) or (11001.1)'
   Evidence: PMID 10479480, 12856180, 15522816
   Note: electroneutral transport NJ

Subsystem: Transport, Extracellular